Cysteine and methionine metabolism - Thauera sp. JM12B12
KEGG pathway thaj00270
Organism: Thauera sp. JM12B12 (Prokaryotes > Bacteria > Betaproteobacteria > Thauera)
Genes are placed on KEGG's reference pathway by orthology. The organism may not use every step.
Only part of this genome's gene assignments is listed here.
Class: Metabolism > Amino acid metabolism

## Cysteine biosynthesis, serine => cysteine (module M00021, complete in this genome)
1) L-Serine <=> O-Acetyl-L-serine. L-Serine + Acetyl-CoA <=> O-Acetyl-L-serine + CoA (R00586, EC 2.3.1.30). Catalysed by serine O-acetyltransferase: cysE (AAG895_08945).
2) O-Acetyl-L-serine + Hydrogen sulfide => L-Cysteine. O-Acetyl-L-serine + Hydrogen sulfide <=> L-Cysteine + Acetate (R00897, EC 2.5.1.47). Catalysed by cysteine synthase: cysK (AAG895_01660).

## Methionine degradation (module M00035, partly present)
1) L-Methionine => S-Adenosyl-L-methionine. Orthophosphate + Diphosphate + S-Adenosyl-L-methionine <=> ATP + L-Methionine + H2O (R00177, EC 2.5.1.6). Catalysed by S-adenosylmethionine synthetase: metK (AAG895_17650).
2) S-Adenosyl-L-methionine => S-Adenosyl-L-homocysteine. Reaction R04858.
3) S-Adenosyl-L-homocysteine => L-Homocysteine. S-Adenosyl-L-homocysteine + H2O <=> Adenosine + L-Homocysteine (R00192, EC 3.13.2.1). Catalysed by adenosylhomocysteinase: ahcY (AAG895_17660).
4) L-Serine + L-Homocysteine => L-Cystathionine. Reaction R01290.

## Further reactions
  4-Phospho-L-aspartate => L-Aspartate 4-semialdehyde. L-Aspartate 4-semialdehyde + Orthophosphate + NADP+ <=> 4-Phospho-L-aspartate + NADPH + H+ (R02291, EC 1.2.1.11). Catalysed by aspartate-semialdehyde dehydrogenase: asd (AAG895_06605).
  (S)-2-Aminobutanoate => gamma-L-Glutamyl-L-2-aminobutyrate. ATP + L-Glutamate + (S)-2-Aminobutanoate <=> ADP + Orthophosphate + gamma-L-Glutamyl-L-2-aminobutyrate (R10993, EC 6.3.2.2). Catalysed by glutamate---cysteine ligase: gshA (AAG895_01760).
  O-Phospho-L-serine => L-Cysteine. O-Phospho-L-serine + Hydrogen sulfide <=> L-Cysteine + Orthophosphate (R07274, EC 2.5.1.47). Catalysed by cysteine synthase: cysK.
  O-Acetyl-L-serine => S-Sulfo-L-cysteine. O-Acetyl-L-serine + Thiosulfate <=> S-Sulfo-L-cysteine + Acetate (R03132, EC 2.5.1.144). Catalysed by S-sulfo-L-cysteine synthase (O-acetyl-L-serine-dependent): cysM (AAG895_06775).

## Modules complete in this genome
  Cysteine biosynthesis, serine => cysteine (M00021)
